Generic genome-scale metabolic model of Homo sapiens (QuantitativeBiology/ai-hackathon-humangem): ROS detoxification
Organism: Homo sapiens
10 reactions and 4 genes.

reaction | equation | compartment | EC | gene rule | PMID
superoxide:superoxide oxidoreductase | 2 H+ + 2 O2- -> H2O2 + O2 | cytosol | 1.15.1.1 | SOD3 or SOD2 or SOD1 | 17603022, 6240978, 7876265
hydrogen-peroxide:hydrogen-peroxide oxidoreductase | 2 H2O2 -> 2 H2O + O2 | cytosol | 1.11.1.6 | CAT | 12054464, 1657986
hydrogen-peroxide:hydrogen-peroxide oxidoreductase | 2 H2O2 -> 2 H2O + O2 | mitochondria | 1.11.1.6 | CAT | 12054464, 1657986
bilirubin-glucuronoside:bilirubin-glucuronoside D-glucuronosyltransferase | bilirubin + bilirubin-bisglucuronoside -> 2 bilirubin-monoglucuronoside | endoplasmic reticulum | - | - | -
hydroxide to hydroxyl radical conversion | hydroxide <-> hydroxyl radical | cytosol | - | - | -
superoxide:superoxide oxidoreductase | 2 H+ + 2 O2- -> H2O2 + O2 | extracellular | 1.15.1.1 | SOD3 | -
superoxide:superoxide oxidoreductase | 2 H+ + 2 O2- -> H2O2 + O2 | mitochondria | 1.15.1.1 | SOD2 | -
superoxide:superoxide oxidoreductase | 2 H+ + 2 O2- -> H2O2 + O2 | nucleus | 1.15.1.1 | SOD1 | -
superoxide:superoxide oxidoreductase | 2 H+ + 2 O2- -> H2O2 + O2 | peroxisome | 1.15.1.1 | SOD1 | -
Catalase | 2 H2O2 -> 2 H2O + O2 | endoplasmic reticulum | - | - | -

Genes: SOD3, SOD2, SOD1, CAT